Path2Models BMID000000141728: Glycolysis / Gluconeogenesis
Organism: Methanosphaerula palustris (strain ATCC BAA-1556 / DSM 19958 / E1-9c)
35 reactions and 70 genes.
The model assigns no subsystems; reactions are grouped by the KEGG pathway of their KEGG reaction, so a group may be only a fragment of its pathway. Arrows are two-way because the pipeline did not curate directions.

reaction | equation | compartment | EC | gene rule | PMID
MNXR2184_i: D-fructose-1,6-bisphosphate D-glyceraldehyde-3-phosphate-lyase (glycerone-phosphate-forming) | D-fructofuranose 1,6-bisphosphate(4-) ⇌ D-glyceraldehyde 3-phosphate + glycerone phosphate | intracellular | 4.1.2.13 | MPAL_RS04045 [Mpal_0797] or MPAL_RS04055 [Mpal_0799] or MPAL_RS13050 [Mpal_2610] or MPAL_RS13055 [Mpal_2611] or MetaCyc_GI2F_956_MONOMER or MetaCyc_GI2F_823_MONOMER or MetaCyc_GI2F_2676_MONOMER or MetaCyc_GI2F_2677_MONOMER | -
MNXR5115_i: D-glyceraldehyde-3-phosphate aldose-ketose-isomerase | glycerone phosphate ⇌ D-glyceraldehyde 3-phosphate | intracellular | 5.3.1.1 | tpiA [Mpal_1731] or MetaCyc_GI2F_1777_MONOMER | -
MNXR2549_i: D-glyceraldehyde-3-phosphate:NAD+ oxidoreductase (phosphorylating) | H(+) + NADH(2-) + 3-phosphonato-D-glyceroyl phosphate(4-) ⇌ D-glyceraldehyde 3-phosphate + NAD(+) + phosphate | intracellular | 1.2.1.12, 1.2.1.13, 1.2.1.59 | MPAL_RS13940 [Mpal_2790] | -
MNXR2550_i: D-glyceraldehyde-3-phosphate:NADP+ oxidoreductase (phosphorylating) | H(+) + 3-phosphonato-D-glyceroyl phosphate(4-) + NADPH ⇌ NADP(+) + D-glyceraldehyde 3-phosphate + phosphate | intracellular | 1.2.1.13, 1.2.1.59 | MPAL_RS13940 [Mpal_2790] or MetaCyc_GI2F_2860_MONOMER | -
MNXR8399_i: D-glyceraldehyde-3-phosphate:ferredoxin oxidoreductase | 2 H(+) + 3-phospho-D-glycerate + 2 reduced ferredoxin ⇌ 2 oxidized ferredoxin + H2O + D-glyceraldehyde 3-phosphate | intracellular | 1.2.7.5, 1.2.7.6 | MPAL_RS07745 [Mpal_1563] | -
MNXR6972_i: D-glyceraldehyde 3-phosphate:NADP+ oxidoreductase | H2O + NADP(+) + D-glyceraldehyde 3-phosphate ⇌ 2 H(+) + 3-phospho-D-glycerate + NADPH | intracellular | 1.2.1.9 | MPAL_RS07745 [Mpal_1563] | -
MNXR4195_i: 2-Phospho-D-glycerate 2,3-phosphomutase | 3-phospho-D-glycerate ⇌ 2-phospho-D-glycerate | intracellular | 5.4.2.1, 5.4.2.4 | gpmA [Mpal_0635] or MPAL_RS10075 [Mpal_2019] or MPAL_RS13270 [Mpal_2656] or MetaCyc_GI2F_650_MONOMER or MetaCyc_GI2F_2071_MONOMER or MetaCyc_GI2F_2723_MONOMER | -
MNXR1898_i: 2-phospho-D-glycerate hydro-lyase (phosphoenolpyruvate-forming) | H2O + phosphoenolpyruvate ⇌ 2-phospho-D-glycerate | intracellular | 4.2.1.11 | eno [Mpal_2379] or MetaCyc_GI2F_2438_MONOMER | -
MNXR4189_i: ATP:3-phospho-D-glycerate 1-phosphotransferase | 3-phosphonato-D-glyceroyl phosphate(4-) + ADP ⇌ 3-phospho-D-glycerate + ATP | intracellular | 2.7.2.3 | MPAL_RS07125 [Mpal_1430] or MPAL_RS13360 [Mpal_2674] or MetaCyc_GI2F_1469_MONOMER or MetaCyc_GI2F_2741_MONOMER | -
MNXR56605_i: pyruvate:ferredoxin 2-oxidoreductase (CoA-acetylating) | H(+) + CO(2) + reduced ferredoxin + acetyl-CoA(4-) ⇌ CoA + oxidized ferredoxin + pyruvate | intracellular | 1.2.7.-, 1.2.7.1 | MPAL_RS10045 [Mpal_2013] or porA [Mpal_2014] or MPAL_RS10055 [Mpal_2015] or MPAL_RS10060 [Mpal_2016] or MPAL_RS13570 [Mpal_2716] or MPAL_RS13575 [Mpal_2717] or MPAL_RS13580 [Mpal_2718] or MPAL_RS13585 [Mpal_2719] or MPAL_RS06030 [Mpal_1205] or MetaCyc_GI2F_1996_MONOMER or MetaCyc_GI2F_2067_MONOMER or MetaCyc_GI2F_2787_MONOMER or MetaCyc_GI2F_2068_MONOMER or MetaCyc_GI2F_2786_MONOMER | -
MNXR4545_i: ATP:pyruvate 2-O-phosphotransferase | pyruvate + ATP ⇌ H(+) + ADP + phosphoenolpyruvate | intracellular | 2.7.1.40 | pyk [Mpal_1867] or ndk [Mpal_0526] or ppsA [Mpal_1433] or ppsA [Mpal_2079] or MetaCyc_GI2F_1916_MONOMER | -
MNXR4383_i: ATP:oxaloacetate carboxy-lyase (transphosphorylating;phosphoenolpyruvate-forming) | CO(2) + ADP + phosphoenolpyruvate ⇌ ATP + oxaloacetate | intracellular | 4.1.1.49 | - | -
MNXR59103_i: pyruvate:thiamin diphosphate acetaldehydetransferase (decarboxylating) | H(+) + H(+) + pyruvate + Thiamine diphosphate ⇌ CO(2) + 2-Hydroxyethyl-ThPP | intracellular | 1.2.4.1, 2.2.1.6, 4.1.1.1 | MPAL_RS10940 [Mpal_2189] or ilvN [Mpal_2400] or ilvB [Mpal_2401] or MPAL_RS06030 [Mpal_1205] or MPAL_RS10045 [Mpal_2013] or porA [Mpal_2014] or MPAL_RS10055 [Mpal_2015] or MPAL_RS10060 [Mpal_2016] or MPAL_RS13570 [Mpal_2716] or MPAL_RS13575 [Mpal_2717] or MPAL_RS13580 [Mpal_2718] or MPAL_RS13585 [Mpal_2719] | -
MNXR59470_i: R03270 | H(+) + [Dihydrolipoyllysine-residue acetyltransferase] S-acetyldihydrolipoyllysine + Thiamine diphosphate ⇌ 2-Hydroxyethyl-ThPP + Enzyme N6-(lipoyl)lysine | intracellular | 1.2.4.1 | MPAL_RS06030 [Mpal_1205] or MPAL_RS10045 [Mpal_2013] or porA [Mpal_2014] or MPAL_RS10055 [Mpal_2015] or MPAL_RS10060 [Mpal_2016] or MPAL_RS13570 [Mpal_2716] or MPAL_RS13575 [Mpal_2717] or MPAL_RS13580 [Mpal_2718] or MPAL_RS13585 [Mpal_2719] | -
MNXR60456_i: enzyme N6-(dihydrolipoyl)lysine:NAD+ oxidoreductase | H(+) + NADH(2-) + Enzyme N6-(lipoyl)lysine ⇌ dihydrolipoylprotein + NAD(+) | intracellular | 1.8.1.4 | MPAL_RS06030 [Mpal_1205] or MPAL_RS07555 [Mpal_1523] or MPAL_RS07560 [Mpal_1524] or MPAL_RS09700 [Mpal_1947] or MPAL_RS09705 [Mpal_1948] or MPAL_RS09710 [Mpal_1949] or MPAL_RS09715 [Mpal_1950] or MPAL_RS10045 [Mpal_2013] or porA [Mpal_2014] or MPAL_RS10055 [Mpal_2015] or MPAL_RS10060 [Mpal_2016] or MPAL_RS13570 [Mpal_2716] or MPAL_RS13575 [Mpal_2717] or MPAL_RS13580 [Mpal_2718] or MPAL_RS13585 [Mpal_2719] | -
MNXR15075_i: acetyl-CoA:enzyme N6-(dihydrolipoyl)lysine S-acetyltransferase | dihydrolipoylprotein + acetyl-CoA(4-) ⇌ CoA + [Dihydrolipoyllysine-residue acetyltransferase] S-acetyldihydrolipoyllysine | intracellular | 2.3.1.12 | MPAL_RS06030 [Mpal_1205] or MPAL_RS10045 [Mpal_2013] or porA [Mpal_2014] or MPAL_RS10055 [Mpal_2015] or MPAL_RS10060 [Mpal_2016] or MPAL_RS13570 [Mpal_2716] or MPAL_RS13575 [Mpal_2717] or MPAL_RS13580 [Mpal_2718] or MPAL_RS13585 [Mpal_2719] | -
MNXR648_i: ethanol:NAD+ oxidoreductase | H(+) + NADH(2-) + acetaldehyde ⇌ ethanol + NAD(+) | intracellular | 1.1.1.1, 1.1.1.6, 1.1.1.71, 1.1.1.78 | - | -
MNXR3215_i: (S)-Lactate:NAD+ oxidoreductase | H(+) + NADH(2-) + pyruvate ⇌ (S)-lactate + NAD(+) | intracellular | 1.1.1.27 | MetaCyc_GI2F_1788_MONOMER or MetaCyc_GI2F_2656_MONOMER | -
MNXR657_i: Acetaldehyde:NAD+ oxidoreductase | H2O + acetaldehyde + NAD(+) ⇌ 2 H(+) + NADH(2-) + acetate | intracellular | 1.17.1.4, 1.2.1.18, 1.2.1.19, 1.2.1.21, 1.2.1.22, 1.2.1.24, 1.2.1.28, 1.2.1.3, 1.2.1.31, 1.2.1.32, 1.2.1.36, 1.2.1.39, 1.2.1.41, 1.2.1.46, 1.2.1.47, 1.2.1.48, 1.2.1.5, 1.2.1.69, 1.2.1.8, 1.5.1.12 | MetaCyc_GI2F_578_MONOMER | -
MNXR453_i: Acetate:CoA ligase (AMP-forming) | diphosphate(3-) + AMP + acetyl-CoA(4-) ⇌ CoA + acetate + ATP | intracellular | 6.2.1.1 | acs [Mpal_0491] or acs [Mpal_1319] or MPAL_RS09140 [Mpal_1834] or MPAL_RS09145 [Mpal_1835] or MetaCyc_GI2F_503_MONOMER or MetaCyc_GI2F_1358_MONOMER | -
MNXR9724_i: Acetate:CoA ligase (ADP-forming) | CoA + acetate + ATP ⇌ acetyl-CoA(4-) + ADP + phosphate | intracellular | 6.2.1.13 | acs [Mpal_0491] or acs [Mpal_1319] or MPAL_RS09140 [Mpal_1834] or MPAL_RS09145 [Mpal_1835] or MetaCyc_GI2F_2020_MONOMER | -
MNXR39694_i: ATP:D-fructose-6-phosphate 1-phosphotransferase | H(+) + D-fructofuranose 1,6-bisphosphate(4-) + ADP ⇌ ATP + beta-D-fructofuranose 6-phosphate(2-) | intracellular | 2.7.1.11 | pfkB [Mpal_1715] or MPAL_RS04045 [Mpal_0797] or MPAL_RS04050 [Mpal_0798] or MetaCyc_GI2F_1760_MONOMER | -
MNXR39683_i: D-Fructose-1,6-bisphosphate 1-phosphohydrolase | H2O + D-fructofuranose 1,6-bisphosphate(4-) ⇌ beta-D-fructofuranose 6-phosphate(2-) + phosphate | intracellular | 3.1.3.11 | MPAL_RS04045 [Mpal_0797] or MPAL_RS04050 [Mpal_0798] or pfkB [Mpal_1715] or MetaCyc_GI2F_822_MONOMER | -
MNXR35757_i: alpha-D-Glucose 6-phosphate ketol-isomerase | beta-D-fructofuranose 6-phosphate(2-) ⇌ alpha-D-glucose 6-phosphate(2-) | intracellular | 5.3.1.9 | MPAL_RS05995 [Mpal_1198] or MetaCyc_GI2F_1235_MONOMER | -
MNXR34277_i: alpha-D-Glucose 1-phosphate 1,6-phosphomutase | alpha-D-glucose 6-phosphate(2-) ⇌ alpha-D-glucose 1-phosphate(2-) | intracellular | 5.4.2.10, 5.4.2.2, 5.4.2.5, 5.4.2.6, 5.4.2.8 | glmM [Mpal_0486] or MetaCyc_GI2F_320_MONOMER | -
MNXR6501_i: alpha-D-Glucose 6-phosphate ketol-isomerase | alpha-D-glucose 6-phosphate(2-) ⇌ beta-D-glucose 6-phosphate(2-) | intracellular | 5.1.3.15, 5.3.1.9 | MPAL_RS05995 [Mpal_1198] | -
MNXR31472_i: D-glucose-6-phosphate aldose-ketose-isomerase | beta-D-fructofuranose 6-phosphate(2-) ⇌ beta-D-glucose 6-phosphate(2-) | intracellular | 5.3.1.9 | MPAL_RS05995 [Mpal_1198] or MetaCyc_GI2F_1235_MONOMER | -
MNXR5673_i: ATP:beta-D-glucose 6-phosphotransferase | H(+) + beta-D-glucose 6-phosphate(2-) + ADP ⇌ beta-D-glucose + ATP | intracellular | 2.7.1.1, 2.7.1.2 | MPAL_RS07230 [Mpal_1453] | -
MNXR14975_i: Polyphosphate:D-glucose 6-phosphotransferase | beta-D-glucose + an oligophosphate ⇌ an oligophosphate + beta-D-glucose 6-phosphate(2-) | intracellular | 2.7.1.63 | MPAL_RS07230 [Mpal_1453] | -
MNXR14977_i: Polyphosphate:D-glucose 6-phosphotransferase | an oligophosphate + alpha-D-glucose ⇌ an oligophosphate + alpha-D-glucose 6-phosphate(2-) | intracellular | 2.7.1.63 | MPAL_RS07230 [Mpal_1453] | -
MNXR14890_i: ATP:alpha-D-glucose 6-phosphotransferase | H(+) + alpha-D-glucose 6-phosphate(2-) + ADP ⇌ ATP + alpha-D-glucose | intracellular | 2.7.1.1, 2.7.1.2 | MPAL_RS07230 [Mpal_1453] | -
MNXR14892_i: alpha-D-Glucose 6-phosphate phosphohydrolase | H2O + alpha-D-glucose 6-phosphate(2-) ⇌ phosphate + alpha-D-glucose | intracellular | 3.1.3.9 | MPAL_RS07230 [Mpal_1453] | -
MNXR18584_i: ADP:D-glucose 6-phosphotransferase | H(+) + AMP + alpha-D-glucose 6-phosphate(2-) ⇌ ADP + alpha-D-glucose | intracellular | 2.7.1.147 | MPAL_RS07230 [Mpal_1453] | -
MNXR18585_i: ADP:D-glucose 6-phosphotransferase | H(+) + AMP + beta-D-glucose 6-phosphate(2-) ⇌ beta-D-glucose + ADP | intracellular | 2.7.1.147 | MPAL_RS07230 [Mpal_1453] | -
MNXR39702_i: ADP:D-fructose-6-phosphate 1-phosphotransferase | H(+) + AMP + D-fructofuranose 1,6-bisphosphate(4-) ⇌ ADP + beta-D-fructofuranose 6-phosphate(2-) | intracellular | 2.7.1.146 | MPAL_RS04045 [Mpal_0797] or MPAL_RS04050 [Mpal_0798] or pfkB [Mpal_1715] | -